One carbon pool by folate in Streptococcus pneumoniae (strain CGSP14)
Subsystem of Path2Models BMID000000141636, a genome-scale metabolic model of Streptococcus pneumoniae (strain CGSP14). It holds 27 reactions and 20 genes.
The model assigns no subsystems; reactions are grouped by the KEGG pathway of their KEGG reaction, so a group may be only a fragment of its pathway. Arrows are two-way because the pipeline did not curate directions.

1. 5,10-Methylenetetrahydrofolate:dUMP C-methyltransferase (MNXR5095_i), EC 2.1.1.45
   (6R)-5,10-methylenetetrahydrofolate + dUMP <=> dTMP + dihydrofolate(2-)  (intracellular)
   Genes: SPCG_0625 or MetaCyc_GI38_631_MONOMER

2. 5,6,7,8-tetrahydrofolate:NAD+ oxidoreductase (MNXR14705_i), EC 1.5.1.3
   H(+) + NADH(2-) + dihydrofolate(2-) <=> (6S)-5,6,7,8-tetrahydrofolate + NAD(+)  (intracellular)
   Genes: SPCG_1556

3. dihydrofolate:NAD+ oxidoreductase (MNXR14999_i), EC 1.5.1.3
   H(+) + NADH(2-) + folate <=> dihydrofolate(2-) + NAD(+)  (intracellular)
   Genes: SPCG_1556

4. 5,6,7,8-tetrahydrofolate:NADP+ oxidoreductase (MNXR1561_i), EC 1.5.1.3
   H(+) + dihydrofolate(2-) + NADPH <=> NADP(+) + (6S)-5,6,7,8-tetrahydrofolate  (intracellular)
   Genes: SPCG_1556 or MetaCyc_GI38_1568_MONOMER

5. dihydrofolate:NADP+ oxidoreductase (MNXR2269_i), EC 1.5.1.3
   H(+) + NADPH + folate <=> dihydrofolate(2-) + NADP(+)  (intracellular)
   Genes: SPCG_1556

6. 5-methyltetrahydrofolate:NADP+ oxidoreductase (MNXR3645_i), EC 1.5.1.20, 1.7.99.5
   H(+) + (6R)-5,10-methylenetetrahydrofolate + NADPH <=> 5-methyltetrahydrofolate(2-) + NADP(+)  (intracellular)
   Genes: SPCG_0552

7. 5-methyltetrahydrofolate:NAD+ oxidoreductase (MNXR3644_i), EC 1.5.1.20
   H(+) + NADH(2-) + (6R)-5,10-methylenetetrahydrofolate <=> 5-methyltetrahydrofolate(2-) + NAD(+)  (intracellular)
   Genes: SPCG_0552 or MetaCyc_GI38_558_MONOMER

8. 5-Methyltetrahydrofolate:L-homocysteine S-methyltransferase (MNXR3495_i), EC 2.1.1.13, 2.1.1.14
   L-methionine zwitterion + (6S)-5,6,7,8-tetrahydrofolate <=> homocysteine zwitterion + 5-methyltetrahydrofolate(2-)  (intracellular)
   Genes: SPCG_0551

9. 5-methyltetrahydrofolate:ferredoxin oxidoreductase (MNXR8683_i), EC 1.5.7.1
   2 H(+) + 2 reduced ferredoxin + (6R)-5,10-methylenetetrahydrofolate <=> 2 oxidized ferredoxin + 5-methyltetrahydrofolate(2-)  (intracellular)
   Genes: SPCG_0552 or MetaCyc_GI38_558_MONOMER

10. Trimethylsulfonium:tetrahydrofolate N-methyltransferase (MNXR15078_i), EC 2.1.1.19
   H(+) + 5-methyltetrahydrofolate(2-) + dimethyl sulfide <=> trimethylsulfonium + (6S)-5,6,7,8-tetrahydrofolate  (intracellular)

11. 10-Formyltetrahydrofolate:5'-phosphoribosylglycinamide formyltransferase (MNXR2551_i), EC 2.1.2.2
   H(+) + N(2)-formyl-N(1)-(5-phospho-D-ribosyl)glycinamide(2-) + (6S)-5,6,7,8-tetrahydrofolate <=> 10-formyltetrahydrofolate(2-) + N(1)-(5-phospho-D-ribosyl)glycinamide(1-)  (intracellular)
   Genes: SPCG_0050 or SPCG_0052 or SPCG_1073 or MetaCyc_GI38_56_MONOMER

12. 10-Formyltetrahydrofolate:5'-phosphoribosyl-5-amino-4-imidazolecarboxamide formyltransferase (MNXR588_i), EC 2.1.2.3
   10-formyltetrahydrofolate(2-) + 5-amino-1-(5-phospho-D-ribosyl)imidazole-4-carboxamide(2-) <=> 5-formamido-1-(5-phospho-D-ribosyl)imidazole-4-carboxamide(2-) + (6S)-5,6,7,8-tetrahydrofolate  (intracellular)
   Genes: SPCG_0052 or SPCG_0050 or SPCG_1073 or MetaCyc_GI38_58_MONOMER

13. 5,10-Methylenetetrahydrofolate:glycine hydroxymethyltransferase (MNXR2619_i), EC 2.1.2.1
   (6R)-5,10-methylenetetrahydrofolate + H2O + glycine <=> L-serine + (6S)-5,6,7,8-tetrahydrofolate  (intracellular)
   Genes: SPCG_1002 or MetaCyc_GI38_1012_MONOMER

14. R04326 (MNXR15637_i), EC 2.1.2.2
   H2O + N(1)-(5-phospho-D-ribosyl)glycinamide(1-) + (6R)-5,10-methenyltetrahydrofolate <=> 2 H(+) + N(2)-formyl-N(1)-(5-phospho-D-ribosyl)glycinamide(2-) + (6S)-5,6,7,8-tetrahydrofolate  (intracellular)
   Genes: SPCG_0050

15. 10-Formyltetrahydrofolate:L-methionyl-tRNA N-formyltransferase (MNXR55425_i), EC 2.1.2.9
   (6S)-5,6,7,8-tetrahydrofolate + N-formylmethionyl-tRNA(fMet) <=> 10-formyltetrahydrofolate(2-) + Met-tRNA(Met)  (intracellular)
   Genes: SPCG_1708

16. 5,10-Methenyltetrahydrofolate 5-hydrolase (decyclizing) (MNXR3641_i), EC 3.5.4.9, 6.3.4.3
   H2O + (6R)-5,10-methenyltetrahydrofolate <=> H(+) + 10-formyltetrahydrofolate(2-)  (intracellular)
   Genes: SPCG_0766 or MetaCyc_GI38_772_MONOMER

17. Formate:tetrahydrofolate ligase (ADP-forming) (MNXR2319_i), EC 3.5.4.9, 6.3.4.3
   ATP + formate + (6S)-5,6,7,8-tetrahydrofolate <=> 10-formyltetrahydrofolate(2-) + ADP + phosphate  (intracellular)
   Genes: SPCG_1073 or SPCG_0050 or SPCG_0052 or MetaCyc_GI38_1084_MONOMER

18. 10-Formyltetrahydrofolate amidohydrolase (MNXR2317_i), EC 3.5.1.10
   H2O + 10-formyltetrahydrofolate(2-) <=> H(+) + formate + (6S)-5,6,7,8-tetrahydrofolate  (intracellular)

19. 5,6,7,8-tetrahydrofolate:NAD+ oxidoreductase (MNXR14706_i), EC 1.5.1.3
   2 H(+) + 2 NADH(2-) + folate <=> (6S)-5,6,7,8-tetrahydrofolate + 2 NAD(+)  (intracellular)
   Genes: SPCG_1556

20. 5,10-methylenetetrahydrofolate:NAD+ oxidoreductase (MNXR3643_i), EC 1.5.1.15, 1.5.1.5
   (6R)-5,10-methylenetetrahydrofolate + NAD(+) <=> NADH(2-) + (6R)-5,10-methenyltetrahydrofolate  (intracellular)
   Genes: SPCG_0766 or MetaCyc_GI38_772_MONOMER

21. 5,10-methylenetetrahydrofolate:NADP+ oxidoreductase (MNXR3642_i), EC 1.5.1.5
   (6R)-5,10-methylenetetrahydrofolate + NADP(+) <=> (6R)-5,10-methenyltetrahydrofolate + NADPH  (intracellular)
   Genes: SPCG_0766 or MetaCyc_GI38_772_MONOMER

22. 5-Formyltetrahydrofolate cyclo-ligase (ADP-forming) (MNXR55443_i), EC 6.3.3.2
   H(+) + ATP + 5-Formyltetrahydrofolate <=> H(+) + (6R)-5,10-methenyltetrahydrofolate + ADP + phosphate  (intracellular)
   Genes: SPCG_2060

23. 5-Formiminotetrahydrofolate ammonia-lyase (cyclizing) (MNXR2315_i), EC 4.3.1.4
   2 H(+) + 5-formimidoyltetrahydrofolate(2-) <=> NH4(+) + (6R)-5,10-methenyltetrahydrofolate  (intracellular)

24. S-aminomethyldihydrolipoylprotein:(6S)-tetrahydrofolate aminomethyltransferase (ammonia-forming) (MNXR55550_i), EC 2.1.2.10
   NH4(+) + dihydrolipoylprotein + (6R)-5,10-methylenetetrahydrofolate <=> (6S)-5,6,7,8-tetrahydrofolate + S(8)-aminomethyldihydrolipoylprotein  (intracellular)
   Genes: SPCG_1002

25. 5,6,7,8-tetrahydrofolate:NADP+ oxidoreductase (MNXR14707_i), EC 1.5.1.3
   2 H(+) + 2 NADPH + folate <=> 2 NADP(+) + (6S)-5,6,7,8-tetrahydrofolate  (intracellular)
   Genes: SPCG_1556

26. 5,10-Methylenetetrahydrofolate:D-alanine 2-hydroxymethyltransferase (MNXR14750_i), EC 2.1.2.7
   D-alanine zwitterion + (6R)-5,10-methylenetetrahydrofolate + H2O <=> 2-methylserine zwitterion + (6S)-5,6,7,8-tetrahydrofolate  (intracellular)
   Genes: SPCG_1002

27. 5-Formiminotetrahydrofolate:glycine N-formiminotransferase (MNXR6198_i), EC 2.1.2.4
   glycine + 5-formimidoyltetrahydrofolate(2-) <=> N-formimidoylglycine zwitterion + (6S)-5,6,7,8-tetrahydrofolate  (intracellular)
   Genes: MetaCyc_GI38_2125_MONOMER

Genes: SPCG_0050, SPCG_0052, SPCG_1073, MetaCyc_GI38_56_MONOMER, MetaCyc_GI38_58_MONOMER, SPCG_0625, MetaCyc_GI38_631_MONOMER, SPCG_1002, MetaCyc_GI38_1012_MONOMER, SPCG_1556, MetaCyc_GI38_1568_MONOMER, SPCG_0552, MetaCyc_GI38_558_MONOMER, SPCG_0766, MetaCyc_GI38_772_MONOMER, SPCG_2060, SPCG_1708, MetaCyc_GI38_1084_MONOMER, SPCG_0551, MetaCyc_GI38_2125_MONOMER